De Novo Triacylglycerol Biosynthesis TG(15:0/18:3(9Z,12Z,15Z)/20:0) (SMP0064934, PW065944)

Organism: Mus musculus
Category: Metabolite Pathway / Metabolic
Propagated by homology from SMP0017461

Summary
A triglyceride (TG, triacylglycerol, TAG, or triacylglyceride) is an ester derived from glycerol and three fatty acids. Triglycerides are the main constituents of body fat in humans and other animals, as well as vegetable fat. They are also present in the blood to enable the bidirectional transference of adipose fat and blood glucose from the liver, and are a major component of human skin oils (Wikipedia). De novo biosynthesis of triglycerides is also known as the phosphatidic acid pathway, and it is mainly associated with the liver and adipose tissue. All membrane-localized enzymes are coloured dark green in the image. First, dihydroxyacetone phosphate (or glycerone phosphate) from glycolysis is used by the cytosolic enzyme glycerol-3-phosphate dehydrogenase [NAD(+)] to synthesize sn-glycerol 3-phosphate. Second, the mitochondrial outer membrane enzyme glycerol-3-phosphate acyltransferase esterifies an acyl-group to the sn-1 position of sn-glycerol 3-phosphate to form 1-acyl-sn-glycerol 3-phosphate (lysophosphatidic acid or LPA). The next three steps are localized to the endoplasmic reticulum membrane. The enzyme 1-acyl-sn-glycerol-3-phosphate acyltransferase converts LPA into phosphatidic acid (1,2-diacyl-sn-glycerol 3-phosphate) by esterifying an acyl-group to the sn-2 position of the glycerol backbone. Next, magnesium-dependent phosphatidate phosphatase catalyzes the conversion of phosphatidic acid into diacylglycerol. Last, the enzyme diacylglycerol O-acyltransferase synthesizes triacylglycerol from diacylglycerol and a fatty acyl-CoA.

Reactions and transport
1. NADH + Dihydroxyacetone phosphate + Hydrogen Ion => NAD + Glycerol 3-phosphate; catalysed by Glycerol-3-phosphate dehydrogenase [NAD(+)], cytoplasmic (Gpd1)
2. Pentadecanoyl-CoA + Glycerol 3-phosphate => Coenzyme A + LPA(15:0/0:0); catalysed by Glycerol-3-phosphate acyltransferase 1, mitochondrial (Gpam)
3. Transport: LPA(15:0/0:0) [Mitochondrial Outer Membrane] => LPA(15:0/0:0) [Endoplasmic Reticulum Membrane]
4. alpha-Linolenoyl-CoA + LPA(15:0/0:0) => Coenzyme A + PA(15:0/18:3(9Z,12Z,15Z)); catalysed by 1-acyl-sn-glycerol-3-phosphate acyltransferase beta (Agpat2)
5. Water + PA(15:0/18:3(9Z,12Z,15Z)) => DG(15:0/18:3(9Z,12Z,15Z)/0:0) + Phosphate; catalysed by Phosphatidate phosphatase LPIN1 (Lpin1)
6. Eicosanoyl-CoA + DG(15:0/18:3(9Z,12Z,15Z)/0:0) => Coenzyme A + TG(15:0/18:3(9Z,12Z,15Z)/20:0); catalysed by Diacylglycerol O-acyltransferase 1 (Dgat1)

Linked pathways
Glycolysis via Dihydroxyacetone phosphate

Proteins
Diacylglycerol O-acyltransferase 1 (Dgat1, Q9Z2A7); Glycerol-3-phosphate acyltransferase 1, mitochondrial (Gpam, Q61586); Phosphatidate phosphatase LPIN1 (Lpin1, Q91ZP3); 1-acyl-sn-glycerol-3-phosphate acyltransferase beta (Agpat2, Q8K3K7); Glycerol-3-phosphate dehydrogenase [NAD(+)], cytoplasmic (Gpd1, P13707)

Metabolites
Coenzyme A; DG(15:0/18:3(9Z,12Z,15Z)/0:0); Dihydroxyacetone phosphate; Eicosanoyl-CoA; Glycerol 3-phosphate; Hydrogen Ion; LPA(15:0/0:0); NAD; NADH; PA(15:0/18:3(9Z,12Z,15Z)); Pentadecanoyl-CoA; Phosphate; TG(15:0/18:3(9Z,12Z,15Z)/20:0); Water; alpha-Linolenoyl-CoA

References
PMID 8944226, PMID 3027100, PMID 3755721, PMID 3015943, PMID 11792863, PMID 11138012, PMID 16141072